Cardiolipin Biosynthesis CL(18:2(9Z,12Z)/18:0/20:2(11Z,14Z)/20:5(5Z,8Z,11Z,14Z,17Z)) (SMP0657202)

Organism: Rattus norvegicus
Category: Metabolite Pathway / Metabolic
Propagated by homology from SMP02

Description:
Cardiolipin (CL) is an important component of the inner mitochondrial membrane where it constitutes about 20% of the total lipid composition. It is essential for the optimal function of numerous enzymes that are involved in mitochondrial energy metabolism (Wikipedia). Cardiolipin biosynthesis occurs mainly in the mitochondria, but there also exists an alternative synthesis route for CDP-diacylglycerol that takes place in the endoplasmic reticulum. This second route may supplement this pathway. All membrane-localized enzymes are coloured dark green in the image. First, dihydroxyacetone phosphate (or glycerone phosphate) from glycolysis is used by the cytosolic enzyme glycerol-3-phosphate dehydrogenase [NAD(+)] to synthesize sn-glycerol 3-phosphate. Second, the mitochondrial outer membrane enzyme glycerol-3-phosphate acyltransferase esterifies an acyl-group to the sn-1 position of sn-glycerol 3-phosphate to form 1-acyl-sn-glycerol 3-phosphate (lysophosphatidic acid or LPA). Third, the enzyme 1-acyl-sn-glycerol-3-phosphate acyltransferase converts LPA into phosphatidic acid (PA or 1,2-diacyl-sn-glycerol 3-phosphate) by esterifying an acyl-group to the sn-2 position of the glycerol backbone. PA is then transferred to the inner mitochondrial membrane to continue cardiolipin synthesis. Fourth, magnesium-dependent phosphatidate cytidylyltransferase catalyzes the conversion of PA into CDP-diacylglycerol. Fifth, CDP-diacylglycerol--glycerol-3-phosphate 3-phosphatidyltransferase synthesizes phosphatidylglycerophosphate (PGP). Sixth, phosphatidylglycerophosphatase and protein-tyrosine phosphatase dephosphorylates PGP to form phosphatidylglycerol (PG). Last, cardiolipin synthase catalyzes the synthesis of cardiolipin by transferring a phosphatidyl group from a second CDP-diacylglycerol to PG. It requires a divalent metal cation cofactor.

References:
PMID 15057822, PMID 22673903, PMID 15489334, PMID 15632090